YL27 (AGStecher/OMM12-Resource): guanosine nucleotides degradation III
Organism: an organism or community that the file does not name
27 reactions and 3 genes.

1. Adenosine 5'-monophosphate phosphohydrolase, EC 3.1.3.5
   H2O + AMP => Phosphate + Adenosine  (cytosol)
   Genes: QQR09555_1

2. Adenosine:phosphate alpha-D-ribosyltransferase, EC 2.4.2.1
   Phosphate + Adenosine <=> Adenine + Ribose 1-phosphate  (cytosol)
   Genes: QQR08749_1

3. Deoxyadenosine:orthophosphate ribosyltransferase, EC 2.4.2.1
   Phosphate + Deoxyadenosine <=> Adenine + deoxyribose-1-phosphate  (cytosol)
   Genes: QQR08749_1

4. Deoxyguanosine:orthophosphate ribosyltransferase, EC 2.4.2.1
   Phosphate + Deoxyguanosine <=> Guanine + deoxyribose-1-phosphate  (cytosol)
   Genes: QQR08749_1

5. Guanine aminohydrolase, EC 3.5.4.3
   H+ + H2O + Guanine => NH3 + XAN  (cytosol)
   Genes: QQR10100_1

6. guanosine:phosphate alpha-D-ribosyltransferase, EC 2.4.2.1
   Phosphate + Guanosine <=> Ribose 1-phosphate + Guanine  (cytosol)
   Genes: QQR08749_1

7. inosine:phosphate alpha-D-ribosyltransferase, EC 2.4.2.1
   Phosphate + Inosine <=> Ribose 1-phosphate + HYXN  (cytosol)
   Genes: QQR08749_1

8. Deoxyinosine:orthophosphate ribosyltransferase, EC 2.4.2.1
   Phosphate + Deoxyinosine <=> HYXN + deoxyribose-1-phosphate  (cytosol)
   Genes: QQR08749_1

9. deoxyuridine:orthophosphate 2-deoxy-D-ribosyltransferase, EC 2.4.2.1
   Phosphate + Deoxyuridine <=> Uracil + deoxyribose-1-phosphate  (cytosol)
   Genes: QQR08749_1

10. purine-nucleoside:phosphate ribosyltransferase, EC 2.4.2.1
   Phosphate + Nebularine <=> Ribose 1-phosphate + Purine  (cytosol)
   Genes: QQR08749_1

11. Cytidine-5'-monophosphate phosphohydrolase, EC 3.1.3.5
   H2O + CMP => Phosphate + Cytidine  (cytosol)
   Genes: QQR09555_1

12. Uridine 5'-monophosphate phosphohydrolase, EC 3.1.3.5
   H2O + UMP => Phosphate + Uridine  (cytosol)
   Genes: QQR09555_1

13. Inosine 5'-monophosphate phosphohydrolase, EC 3.1.3.5
   H2O + IMP => Phosphate + Inosine  (cytosol)
   Genes: QQR09555_1

14. Guanosine 5'-monophosphate phosphohydrolase, EC 3.1.3.5
   H2O + GMP => Phosphate + Guanosine  (cytosol)
   Genes: QQR09555_1

15. Thymidylate 5'-phosphohydrolase, EC 3.1.3.5
   H2O + dTMP => Phosphate + Thymidine  (cytosol)
   Genes: QQR09555_1

16. 2'-Deoxycytidine 5'-monophosphate phosphohydrolase, EC 3.1.3.5
   H2O + dCMP => Phosphate + Deoxycytidine  (cytosol)
   Genes: QQR09555_1

17. 2'-Deoxyguanosine 5'-monophosphate phosphohydrolase, EC 3.1.3.5
   H2O + dGMP => Phosphate + Deoxyguanosine  (cytosol)
   Genes: QQR09555_1

18. 2'-Deoxyadenosine 5'-monophosphate phosphohydrolase, EC 3.1.3.5
   H2O + dAMP => Phosphate + Deoxyadenosine  (cytosol)
   Genes: QQR09555_1

19. 2'-Deoxyuridine 5'-monophosphate phosphohydrolase, EC 3.1.3.5
   H2O + dUMP => Phosphate + Deoxyuridine  (cytosol)
   Genes: QQR09555_1

20. Nicotinamide ribonucleotide phosphohydrolase, EC 3.1.3.5
   H2O + Nicotinamide ribonucleotide => Phosphate + N-Ribosylnicotinamide  (cytosol)
   Genes: QQR09555_1

21. N-Ribosylnicotinamide:orthophosphate ribosyltransferase, EC 2.4.2.1
   Phosphate + N-Ribosylnicotinamide => H+ + Ribose 1-phosphate + Nicotinamide  (cytosol)
   Genes: QQR08749_1

22. Xanthosine 5'-phosphate phosphohydrolase, EC 3.1.3.5
   H2O + XMP => Phosphate + Xanthosine  (cytosol)
   Genes: QQR09555_1

23. Xanthosine:orthophosphate ribosyltransferase, EC 2.4.2.1
   Phosphate + Xanthosine => Ribose 1-phosphate + XAN  (cytosol)
   Genes: QQR08749_1

24. Nicotinate D-ribonucleotide phosphohydrolase, EC 3.1.3.5
   H2O + Nicotinate ribonucleotide => Phosphate + Nicotinate D-ribonucleoside  (cytosol)
   Genes: QQR09555_1

25. Nicotinate D-ribonucleoside:orthophosphate ribosyltransferase, EC 2.4.2.1
   Phosphate + Nicotinate D-ribonucleoside => H+ + Ribose 1-phosphate + Niacin  (cytosol)
   Genes: QQR08749_1

26. 5'-ribonucleotide phosphohydrolase, EC 3.1.3.5
   H2O + 5'-Ribonucleotide => H+ + Phosphate + Ribonucleoside  (cytosol)
   Genes: QQR09555_1

27. 5'-nucleotidase (dIMP), EC 3.1.3.5
   H2O + dIMP => Phosphate + Deoxyinosine  (cytosol)
   Genes: QQR09555_1

Genes: QQR09555_1, QQR08749_1, QQR10100_1